One subsystem of Rickettsia_prowazekii_str._Madrid_E_SEED_model (yw595/SEED), a genome-scale metabolic model of Rickettsia prowazekii str. Madrid E: 3 reactions and 1 gene.
The model file names no subsystems; reactions are grouped by the subsystem or pathway that their identifiers have in BiGG, VMH, KEGG or MetaCyc, so a group may be only a fragment of its pathway.

1. D-Fructose-6-phosphate D-erythrose-4-phosphate-lyase, EC 4.1.2.9
   Phosphate + H+ + D-fructose-6-phosphate ⇌ H2O + Acetylphosphate + D-Erythrose4-phosphate  (cytosol)
   Genes: GAPFILLING

2. Sedoheptulose 1,7-bisphosphate D-glyceraldehyde-3-phosphate-lyase, EC 4.1.2.13
   Sedoheptulose 1,7-bisphosphate ⇌ Glycerone-phosphate + D-Erythrose4-phosphate  (cytosol)
   Genes: GAPFILLING

3. Sedoheptulose 1,7-bisphosphate 1-phosphohydrolase, EC 3.1.3.11
   H2O + Sedoheptulose 1,7-bisphosphate → Phosphate + H+ + Sedoheptulose7-phosphate  (cytosol)
   Genes: GAPFILLING

Subsystem: Carbon fixation in photosynthetic organisms